Biosynthesis of amino acids - Bacteroides faecis
KEGG pathway bfe01230
Organism: Bacteroides faecis (Prokaryotes > Bacteria > Bacteroidota > Bacteroides)
Derived from the reference map by orthology, which does not show that the pathway is active here.
Only part of this genome's gene assignments is listed here.
Class: Pathway map

Valine/isoleucine biosynthesis, pyruvate => valine / 2-oxobutanoate => isoleucine (module M00019, complete in this genome):
Step 1: Pyruvate => (S)-2-Acetolactate. (S)-2-Acetolactate + CO2 <=> 2 Pyruvate (R00226, EC 2.2.1.6). Catalysed by acetolactate synthase I/II/III large subunit: ilvB (K6V30_24785); acetolactate synthase I/III small subunit: ilvN (K6V30_24780).
Step 2: (S)-2-Acetolactate <=> 3-Hydroxy-3-methyl-2-oxobutanoic acid (R05071, EC 1.1.1.86). Catalysed by ketol-acid reductoisomerase: ilvC (K6V30_24765).
Step 3: 3-Hydroxy-3-methyl-2-oxobutanoic acid => (R)-2,3-Dihydroxy-3-methylbutanoate. (R)-2,3-Dihydroxy-3-methylbutanoate + NADP+ <=> 3-Hydroxy-3-methyl-2-oxobutanoic acid + NADPH + H+ (R04440, EC 1.1.1.86). Catalysed by ketol-acid reductoisomerase: ilvC.
  Alternative to steps 2-3: (S)-2-Acetolactate => (R)-2,3-Dihydroxy-3-methylbutanoate. (R)-2,3-Dihydroxy-3-methylbutanoate + NADP+ <=> (S)-2-Acetolactate + NADPH + H+ (R04439, EC 1.1.1.86). Catalysed by ketol-acid reductoisomerase: ilvC.
Step 4: (R)-2,3-Dihydroxy-3-methylbutanoate => 3-Methyl-2-oxobutanoic acid. (R)-2,3-Dihydroxy-3-methylbutanoate <=> 3-Methyl-2-oxobutanoic acid + H2O (R04441, EC 4.2.1.9). Catalysed by dihydroxy-acid dehydratase: ilvD (K6V30_24790).
Step 5: 3-Methyl-2-oxobutanoic acid <=> L-Valine. L-Valine + 2-Oxoglutarate <=> 3-Methyl-2-oxobutanoic acid + L-Glutamate (R01214, EC 2.6.1.42). Catalysed by branched-chain amino acid aminotransferase: K6V30_07905.
Step 6: New starting compound: 2-Oxobutanoate => (S)-2-Aceto-2-hydroxybutanoate. Pyruvate + 2-Oxobutanoate <=> (S)-2-Aceto-2-hydroxybutanoate + CO2 (R08648, EC 2.2.1.6). Catalysed by acetolactate synthase I/II/III large subunit: ilvB; acetolactate synthase I/III small subunit: ilvN.
Step 7: (S)-2-Aceto-2-hydroxybutanoate <=> (R)-3-Hydroxy-3-methyl-2-oxopentanoate (R05069, EC 1.1.1.86). Catalysed by ketol-acid reductoisomerase: ilvC.
Step 8: (R)-3-Hydroxy-3-methyl-2-oxopentanoate => (R)-2,3-Dihydroxy-3-methylpentanoate. (R)-2,3-Dihydroxy-3-methylpentanoate + NADP+ <=> (R)-3-Hydroxy-3-methyl-2-oxopentanoate + NADPH + H+ (R05068, EC 1.1.1.86). Catalysed by ketol-acid reductoisomerase: ilvC.
Step 9: (R)-2,3-Dihydroxy-3-methylpentanoate => (S)-3-Methyl-2-oxopentanoic acid. (R)-2,3-Dihydroxy-3-methylpentanoate <=> (S)-3-Methyl-2-oxopentanoic acid + H2O (R05070, EC 4.2.1.9). Catalysed by dihydroxy-acid dehydratase: ilvD.
Step 10: (S)-3-Methyl-2-oxopentanoic acid <=> L-Isoleucine. L-Isoleucine + 2-Oxoglutarate <=> (S)-3-Methyl-2-oxopentanoic acid + L-Glutamate (R02199, EC 2.6.1.42). Catalysed by branched-chain amino acid aminotransferase: K6V30_07905.

Lysine biosynthesis, DAP aminotransferase pathway, aspartate => lysine (module M00527, complete in this genome):
Step 1: L-Aspartate => 4-Phospho-L-aspartate. ATP + L-Aspartate <=> ADP + 4-Phospho-L-aspartate (R00480, EC 2.7.2.4). Catalysed by aspartate kinase: K6V30_01795, K6V30_20030; bifunctional aspartokinase / homoserine dehydrogenase 1: thrA (K6V30_01615).
Step 2: 4-Phospho-L-aspartate => L-Aspartate 4-semialdehyde. L-Aspartate 4-semialdehyde + Orthophosphate + NADP+ <=> 4-Phospho-L-aspartate + NADPH + H+ (R02291, EC 1.2.1.11). Catalysed by aspartate-semialdehyde dehydrogenase: K6V30_06660.
Step 3: L-Aspartate 4-semialdehyde => (2S,4S)-4-Hydroxy-2,3,4,5-tetrahydrodipicolinate. L-Aspartate 4-semialdehyde + Pyruvate <=> (2S,4S)-4-Hydroxy-2,3,4,5-tetrahydrodipicolinate + H2O (R10147, EC 4.3.3.7). Catalysed by 4-hydroxy-tetrahydrodipicolinate synthase: K6V30_03070, dapA (K6V30_16145).
Step 4: (2S,4S)-4-Hydroxy-2,3,4,5-tetrahydrodipicolinate => 2,3,4,5-Tetrahydrodipicolinate. 2,3,4,5-Tetrahydrodipicolinate + NAD+ + H2O <=> (2S,4S)-4-Hydroxy-2,3,4,5-tetrahydrodipicolinate + NADH + H+ (R04198, EC 1.17.1.8). Catalysed by 4-hydroxy-tetrahydrodipicolinate reductase: dapB (K6V30_05190). Alternatively: 2,3,4,5-Tetrahydrodipicolinate + NADP+ + H2O <=> (2S,4S)-4-Hydroxy-2,3,4,5-tetrahydrodipicolinate + NADPH + H+ (R04199, EC 1.17.1.8). Catalysed by 4-hydroxy-tetrahydrodipicolinate reductase: dapB.
Step 5: 2,3,4,5-Tetrahydrodipicolinate => LL-2,6-Diaminoheptanedioate. LL-2,6-Diaminoheptanedioate + 2-Oxoglutarate <=> 2,3,4,5-Tetrahydrodipicolinate + L-Glutamate + H2O (R07613, EC 2.6.1.83). Catalysed by LL-diaminopimelate aminotransferase: K6V30_08120, K6V30_19050.
Step 6: LL-2,6-Diaminoheptanedioate <=> meso-2,6-Diaminoheptanedioate (R02735, EC 5.1.1.7). Catalysed by diaminopimelate epimerase: dapF (K6V30_19045).
Step 7: meso-2,6-Diaminoheptanedioate => L-Lysine. meso-2,6-Diaminoheptanedioate <=> L-Lysine + CO2 (R00451, EC 4.1.1.20). Catalysed by diaminopimelate decarboxylase: K6V30_19850, lysA (K6V30_20025).

Histidine biosynthesis, PRPP => histidine (module M00026, complete in this genome):
Step 1: 5-Phospho-alpha-D-ribose 1-diphosphate => 1-(5-Phospho-D-ribosyl)-ATP. 1-(5-Phospho-D-ribosyl)-ATP + Diphosphate <=> ATP + 5-Phospho-alpha-D-ribose 1-diphosphate (R01071, EC 2.4.2.17). Catalysed by ATP phosphoribosyltransferase: hisG (K6V30_14055).
Step 2: 1-(5-Phospho-D-ribosyl)-ATP => Phosphoribosyl-AMP. 1-(5-Phospho-D-ribosyl)-ATP + H2O <=> Phosphoribosyl-AMP + Diphosphate (R04035, EC 3.6.1.31). Catalysed by phosphoribosyl-AMP cyclohydrolase / phosphoribosyl-ATP pyrophosphohydrolase: K6V30_20040.
Step 3: Phosphoribosyl-AMP => 5-(5-Phospho-D-ribosylaminoformimino)-1-(5-phosphoribosyl)-imidazole-4-carboxamide. Phosphoribosyl-AMP + H2O <=> 5-(5-Phospho-D-ribosylaminoformimino)-1-(5-phosphoribosyl)-imidazole-4-carboxamide (R04037, EC 3.5.4.19). Catalysed by phosphoribosyl-AMP cyclohydrolase / phosphoribosyl-ATP pyrophosphohydrolase: K6V30_20040.
Step 4: 5-(5-Phospho-D-ribosylaminoformimino)-1-(5-phosphoribosyl)-imidazole-4-carboxamide <=> N-(5'-Phospho-D-1'-ribulosylformimino)-5-amino-1-(5''-phospho-D-ribosyl)-4-imidazolecarboxamide (R04640, EC 5.3.1.16). Catalysed by phosphoribosylformimino-5-aminoimidazole carboxamide ribotide isomerase: hisA (K6V30_20050).
Step 5: N-(5'-Phospho-D-1'-ribulosylformimino)-5-amino-1-(5''-phospho-D-ribosyl)-4-imidazolecarboxamide => D-erythro-1-(Imidazol-4-yl)glycerol 3-phosphate. N-(5'-Phospho-D-1'-ribulosylformimino)-5-amino-1-(5''-phospho-D-ribosyl)-4-imidazolecarboxamide + L-Glutamine <=> D-erythro-1-(Imidazol-4-yl)glycerol 3-phosphate + 1-(5'-Phosphoribosyl)-5-amino-4-imidazolecarboxamide + L-Glutamate (R04558, EC 4.3.2.10). Catalysed by imidazole glycerol-phosphate synthase subunit HisF: hisF (K6V30_20045); imidazole glycerol-phosphate synthase subunit HisH: hisH (K6V30_20055).
Step 6: D-erythro-1-(Imidazol-4-yl)glycerol 3-phosphate => 3-(Imidazol-4-yl)-2-oxopropyl phosphate. D-erythro-1-(Imidazol-4-yl)glycerol 3-phosphate <=> 3-(Imidazol-4-yl)-2-oxopropyl phosphate + H2O (R03457, EC 4.2.1.19). Catalysed by imidazoleglycerol-phosphate dehydratase / histidinol-phosphatase: hisB (K6V30_14070).
Step 7: 3-(Imidazol-4-yl)-2-oxopropyl phosphate => L-Histidinol phosphate. L-Histidinol phosphate + 2-Oxoglutarate <=> 3-(Imidazol-4-yl)-2-oxopropyl phosphate + L-Glutamate (R03243, EC 2.6.1.9). Catalysed by histidinol-phosphate aminotransferase: hisC (K6V30_14065).
Step 8: L-Histidinol phosphate => L-Histidinol. L-Histidinol phosphate + H2O <=> L-Histidinol + Orthophosphate (R03013, EC 3.1.3.15). Catalysed by imidazoleglycerol-phosphate dehydratase / histidinol-phosphatase: hisB; histidinol-phosphatase (PHP family): K6V30_09860, K6V30_20620.
Step 9: L-Histidinol => L-Histidinal. L-Histidinol + NAD+ <=> L-Histidinal + NADH + H+ (R03012, EC 1.1.1.23). Catalysed by histidinol dehydrogenase: hisD (K6V30_14060).
Step 10: L-Histidinal => L-Histidine. L-Histidinal + H2O + NAD+ <=> L-Histidine + NADH + H+ (R01163, EC 1.1.1.23). Catalysed by histidinol dehydrogenase: hisD.

Tryptophan biosynthesis, chorismate => tryptophan (module M00023, complete in this genome):
Step 1: Chorismate => Anthranilate. Chorismate + Ammonia <=> Anthranilate + Pyruvate + H2O (R00985, EC 4.1.3.27). Catalysed by anthranilate synthase component I: K6V30_19115; anthranilate synthase component II: K6V30_19120. Alternatively: Chorismate + L-Glutamine <=> Anthranilate + Pyruvate + L-Glutamate (R00986, EC 4.1.3.27). Catalysed by anthranilate synthase component I: K6V30_19115; anthranilate synthase component II: K6V30_19120.
Step 2: Anthranilate => N-(5-Phospho-D-ribosyl)anthranilate. N-(5-Phospho-D-ribosyl)anthranilate + Diphosphate <=> Anthranilate + 5-Phospho-alpha-D-ribose 1-diphosphate (R01073, EC 2.4.2.18). Catalysed by anthranilate phosphoribosyltransferase: trpD (K6V30_19125).
Step 3: N-(5-Phospho-D-ribosyl)anthranilate <=> 1-(2-Carboxyphenylamino)-1-deoxy-D-ribulose 5-phosphate (R03509, EC 5.3.1.24). Catalysed by phosphoribosylanthranilate isomerase: K6V30_19135.
Step 4: 1-(2-Carboxyphenylamino)-1-deoxy-D-ribulose 5-phosphate => Indoleglycerol phosphate. 1-(2-Carboxyphenylamino)-1-deoxy-D-ribulose 5-phosphate <=> Indoleglycerol phosphate + CO2 + H2O (R03508, EC 4.1.1.48). Catalysed by indole-3-glycerol phosphate synthase: trpC (K6V30_19130).
Step 5: Indoleglycerol phosphate => L-Tryptophan. L-Serine + Indoleglycerol phosphate <=> L-Tryptophan + D-Glyceraldehyde 3-phosphate + H2O (R02722, EC 4.2.1.20). Catalysed by tryptophan synthase alpha chain: trpA (K6V30_19140); tryptophan synthase beta chain: trpB (K6V30_19110); tryptophan synthase beta chain: K6V30_11745.

Glycolysis, core module involving three-carbon compounds (module M00002, complete in this genome):
Step 1: Glycerone phosphate <=> D-Glyceraldehyde 3-phosphate. D-Glyceraldehyde 3-phosphate <=> Glycerone phosphate (R01015, EC 5.3.1.1). Catalysed by triosephosphate isomerase (TIM): tpiA (K6V30_08090).
Step 2: D-Glyceraldehyde 3-phosphate <=> 3-Phospho-D-glyceroyl phosphate. D-Glyceraldehyde 3-phosphate + Orthophosphate + NAD+ <=> 3-Phospho-D-glyceroyl phosphate + NADH + H+ (R01061, EC 1.2.1.12). Catalysed by glyceraldehyde 3-phosphate dehydrogenase (phosphorylating): gap (K6V30_09890).
Step 3: 3-Phospho-D-glyceroyl phosphate <=> 3-Phospho-D-glycerate. ATP + 3-Phospho-D-glycerate <=> ADP + 3-Phospho-D-glyceroyl phosphate (R01512, EC 2.7.2.3). Catalysed by phosphoglycerate kinase: K6V30_21895.
Step 4: 3-Phospho-D-glycerate <=> 2-Phospho-D-glycerate. 2-Phospho-D-glycerate <=> 3-Phospho-D-glycerate (R01518, EC 5.4.2.11, 5.4.2.12). Catalysed by 2,3-bisphosphoglycerate-dependent phosphoglycerate mutase: gpmA (K6V30_21825); 2,3-bisphosphoglycerate-independent phosphoglycerate mutase: gpmI (K6V30_05705); 2,3-bisphosphoglycerate-independent phosphoglycerate mutase: K6V30_01610.
Step 5: 2-Phospho-D-glycerate <=> Phosphoenolpyruvate. 2-Phospho-D-glycerate <=> Phosphoenolpyruvate + H2O (R00658, EC 4.2.1.11). Catalysed by enolase 1/2/3: eno (K6V30_11370).
Step 6: Phosphoenolpyruvate => Pyruvate. ATP + Pyruvate <=> ADP + Phosphoenolpyruvate (R00200, EC 2.7.1.40). Catalysed by pyruvate kinase: pyk (K6V30_03295).

Pentose phosphate pathway, non-oxidative phase, fructose-6P => ribose-5P (module M00007, complete in this genome):
Step 1: D-Fructose 6-phosphate + D-Glyceraldehyde 3-phosphate <=> D-Erythrose 4-phosphate + D-Xylulose 5-phosphate (R01067, EC 2.2.1.1). Catalysed by transketolase: K6V30_14690.
Step 2: D-Erythrose 4-phosphate + D-Fructose 6-phosphate <=> Sedoheptulose 7-phosphate + D-Glyceraldehyde 3-phosphate. Sedoheptulose 7-phosphate + D-Glyceraldehyde 3-phosphate <=> D-Erythrose 4-phosphate + D-Fructose 6-phosphate (R08575, EC 2.2.1.2). Catalysed by transaldolase: fsa (K6V30_21815).
Step 3: Sedoheptulose 7-phosphate + D-Glyceraldehyde 3-phosphate <=> D-Ribose 5-phosphate + D-Xylulose 5-phosphate (R01641, EC 2.2.1.1). Catalysed by transketolase: K6V30_14690.
Step 4: D-Xylulose 5-phosphate <=> D-Ribulose 5-phosphate. D-Ribulose 5-phosphate <=> D-Xylulose 5-phosphate (R01529, EC 5.1.3.1). Catalysed by ribulose-phosphate 3-epimerase: rpe (K6V30_08170).
Step 5: D-Ribulose 5-phosphate <=> D-Ribose 5-phosphate. D-Ribose 5-phosphate <=> D-Ribulose 5-phosphate (R01056, EC 5.3.1.6). Catalysed by ribose 5-phosphate isomerase A: rpiA (K6V30_24090); ribose 5-phosphate isomerase B: rpiB (K6V30_14685).

Isoleucine biosynthesis, pyruvate => 2-oxobutanoate (module M00535, complete in this genome):
Step 1: Pyruvate => (R)-2-Methylmalate. Acetyl-CoA + Pyruvate + H2O <=> (R)-2-Methylmalate + CoA (R07399, EC 2.3.3.21). Catalysed by (R)-citramalate synthase: K6V30_22690.
Step 2: (R)-2-Methylmalate => 2-Methylmaleate. (R)-2-Methylmalate <=> 2-Methylmaleate + H2O (R03896, EC 4.2.1.35). Catalysed by 3-isopropylmalate/(R)-2-methylmalate dehydratase large subunit: leuC (K6V30_22700); 3-isopropylmalate/(R)-2-methylmalate dehydratase small subunit: leuD (K6V30_22695).
Step 3: 2-Methylmaleate => D-erythro-3-Methylmalate. 2-Methylmaleate + H2O <=> D-erythro-3-Methylmalate (R03898, EC 4.2.1.35). Catalysed by 3-isopropylmalate/(R)-2-methylmalate dehydratase large subunit: leuC; 3-isopropylmalate/(R)-2-methylmalate dehydratase small subunit: leuD.
Step 4: D-erythro-3-Methylmalate => 2-Oxobutanoate. 2-Oxobutanoate + CO2 + NADH + H+ <=> D-erythro-3-Methylmalate + NAD+ (R00994, EC 1.1.1.85). Catalysed by 3-isopropylmalate dehydrogenase: leuB (K6V30_22685).

Serine biosynthesis, glycerate-3P => serine (module M00020, complete in this genome):
Step 1: 3-Phospho-D-glycerate <=> 3-Phosphonooxypyruvate. 3-Phospho-D-glycerate + NAD+ <=> 3-Phosphonooxypyruvate + NADH + H+ (R01513, EC 1.1.1.95). Catalysed by D-3-phosphoglycerate dehydrogenase / 2-oxoglutarate reductase: K6V30_17725.
Step 2: 3-Phosphonooxypyruvate <=> O-Phospho-L-serine. O-Phospho-L-serine + 2-Oxoglutarate <=> 3-Phosphonooxypyruvate + L-Glutamate (R04173, EC 2.6.1.52). Catalysed by phosphoserine aminotransferase: serC (K6V30_17730).
Step 3: O-Phospho-L-serine => L-Serine. O-Phospho-L-serine + H2O <=> L-Serine + Orthophosphate (R00582, EC 3.1.3.3). Catalysed by phosphoserine phosphatase: serB (K6V30_16740).

Citrate cycle, first carbon oxidation, oxaloacetate => 2-oxoglutarate (module M00010, complete in this genome):
Step 1: Oxaloacetate + Acetyl-CoA => Citrate. Citrate + CoA <=> Acetyl-CoA + H2O + Oxaloacetate (R00351, EC 2.3.3.1, 2.3.3.5). Catalysed by citrate synthase: K6V30_24745.
Step 2: Citrate => Isocitrate. Citrate <=> cis-Aconitate + H2O (R01325, EC 4.2.1.3). Catalysed by aconitate hydratase: K6V30_24755. Then: Isocitrate <=> cis-Aconitate + H2O (R01900, EC 4.2.1.3). Catalysed by aconitate hydratase: K6V30_24755. Alternatively: Citrate <=> Isocitrate (R01324, EC 4.2.1.3). Catalysed by aconitate hydratase: K6V30_24755.
Step 3: Isocitrate => 2-Oxoglutarate. Isocitrate + NADP+ <=> Oxalosuccinate + NADPH + H+ (R01899, EC 1.1.1.42). Catalysed by isocitrate dehydrogenase: icd (K6V30_24750). Then: Oxalosuccinate <=> 2-Oxoglutarate + CO2 (R00268, EC 1.1.1.42). Catalysed by isocitrate dehydrogenase: icd. Alternatively: Isocitrate + NADP+ <=> 2-Oxoglutarate + CO2 + NADPH + H+ (R00267, EC 1.1.1.42). Catalysed by isocitrate dehydrogenase: icd.

Proline biosynthesis, glutamate => proline (module M00015, complete in this genome):
Step 1: L-Glutamate => L-Glutamyl 5-phosphate. ATP + L-Glutamate <=> ADP + L-Glutamyl 5-phosphate (R00239, EC 2.7.2.11). Catalysed by glutamate 5-kinase: proB (K6V30_06970).
Step 2: L-Glutamyl 5-phosphate => L-Glutamate 5-semialdehyde. L-Glutamate 5-semialdehyde + Orthophosphate + NADP+ <=> L-Glutamyl 5-phosphate + NADPH + H+ (R03313, EC 1.2.1.41). Catalysed by glutamate-5-semialdehyde dehydrogenase: K6V30_06965.
Step 3: L-Glutamate 5-semialdehyde => (S)-1-Pyrroline-5-carboxylate. L-Glutamate 5-semialdehyde <=> (S)-1-Pyrroline-5-carboxylate + H2O (R03314). Non-enzymatic.
Step 4: (S)-1-Pyrroline-5-carboxylate => L-Proline. L-Proline + NADP+ <=> (S)-1-Pyrroline-5-carboxylate + NADPH + H+ (R01251, EC 1.5.1.2). Catalysed by pyrroline-5-carboxylate reductase: proC (K6V30_07275).

Cysteine biosynthesis, serine => cysteine (module M00021, complete in this genome):
Step 1: L-Serine => O-Acetyl-L-serine. L-Serine + Acetyl-CoA <=> O-Acetyl-L-serine + CoA (R00586, EC 2.3.1.30). Catalysed by serine O-acetyltransferase: K6V30_04920, K6V30_18735.
Step 2: O-Acetyl-L-serine + Hydrogen sulfide => L-Cysteine. O-Acetyl-L-serine + Hydrogen sulfide <=> L-Cysteine + Acetate (R00897, EC 2.5.1.47). Catalysed by cysteine synthase: cysK (K6V30_04170), cysK (K6V30_22660).

Methionine biosynthesis, aspartate => homoserine => methionine (module M00017, partly present):
Step 1: L-Aspartate => 4-Phospho-L-aspartate. Reaction R00480 (K6V30_01795, K6V30_20030, thrA), as in step 1 of module M00527.
Step 2: 4-Phospho-L-aspartate => L-Aspartate 4-semialdehyde. Reaction R02291 (K6V30_06660), as in step 2 of module M00527.
Step 3: L-Aspartate 4-semialdehyde => L-Homoserine. L-Homoserine + NAD+ <=> L-Aspartate 4-semialdehyde + NADH + H+ (R01773, EC 1.1.1.3). Catalysed by bifunctional aspartokinase / homoserine dehydrogenase 1: thrA. Alternatively: L-Homoserine + NADP+ <=> L-Aspartate 4-semialdehyde + NADPH + H+ (R01775, EC 1.1.1.3). Catalysed by bifunctional aspartokinase / homoserine dehydrogenase 1: thrA.
Step 4: L-Homoserine => O-Succinyl-L-homoserine. Succinyl-CoA + L-Homoserine <=> CoA + O-Succinyl-L-homoserine (R01777, EC 2.3.1.46). Catalysed by homoserine O-succinyltransferase/O-acetyltransferase: metA (K6V30_01665).
Step 5: O-Succinyl-L-homoserine => L-Cystathionine. Reaction R03260.
Step 6: From the product of step 3: L-Homoserine => O-Phospho-L-homoserine. Reaction R01771.
Step 7: O-Phospho-L-homoserine => L-Cystathionine. Reaction R13363.
Step 8: L-Cystathionine => L-Homocysteine. L-Cystathionine + H2O <=> L-Homocysteine + Ammonia + Pyruvate (R01286, EC 4.4.1.13). Catalysed by cysteine-S-conjugate beta-lyase: K6V30_09090, K6V30_20220.
Step 9: L-Homocysteine => L-Methionine. 5-Methyltetrahydrofolate + L-Homocysteine <=> Tetrahydrofolate + L-Methionine (R00946, EC 2.1.1.13). Catalysed by 5-methyltetrahydrofolate--homocysteine methyltransferase: metH (K6V30_13955).

Arginine biosynthesis, glutamate => acetylcitrulline => arginine (module M00845, partly present):
Step 1: L-Glutamate => N-Acetyl-L-glutamate. Reaction R00259.
Step 2: N-Acetyl-L-glutamate => N-Acetyl-L-glutamate 5-phosphate. ATP + N-Acetyl-L-glutamate <=> ADP + N-Acetyl-L-glutamate 5-phosphate (R02649, EC 2.7.2.8). Catalysed by acetylglutamate kinase: argB (K6V30_05600).
Step 3: N-Acetyl-L-glutamate 5-phosphate => N-Acetyl-L-glutamate 5-semialdehyde. N-Acetyl-L-glutamate 5-semialdehyde + Orthophosphate + NADP+ <=> N-Acetyl-L-glutamate 5-phosphate + NADPH + H+ (R03443, EC 1.2.1.38). Catalysed by N-acetyl-gamma-glutamyl-phosphate reductase: argC (K6V30_07285).
Step 4: N-Acetyl-L-glutamate 5-semialdehyde => N-Acetylornithine. N-Acetylornithine + 2-Oxoglutarate <=> N-Acetyl-L-glutamate 5-semialdehyde + L-Glutamate (R02283, EC 2.6.1.11). Catalysed by acetylornithine/N-succinyldiaminopimelate aminotransferase: K6V30_07280.
Step 5: N-Acetylornithine + Carbamoyl phosphate => N-Acetyl-L-citrulline. Reaction R07245.
Step 6: N-Acetyl-L-citrulline => L-Citrulline. N-Acetyl-L-citrulline + H2O <=> Acetate + L-Citrulline (R09107, EC 3.5.1.16). Catalysed by acetylornithine deacetylase: K6V30_06215.
Step 7: L-Citrulline + L-Aspartate => N-(L-Arginino)succinate. ATP + L-Citrulline + L-Aspartate <=> AMP + Diphosphate + N-(L-Arginino)succinate (R01954, EC 6.3.4.5). Catalysed by argininosuccinate synthase: K6V30_07290.
Step 8: N-(L-Arginino)succinate => L-Arginine + Fumarate. N-(L-Arginino)succinate <=> Fumarate + L-Arginine (R01086, EC 4.3.2.1). Catalysed by argininosuccinate lyase: argH (K6V30_07045).

Shikimate pathway, phosphoenolpyruvate + erythrose-4P => chorismate (module M00022, partly present):
Step 1: Phosphoenolpyruvate + D-Erythrose 4-phosphate => 2-Dehydro-3-deoxy-D-arabino-heptonate 7-phosphate. Reaction R01826.
Step 2: 2-Dehydro-3-deoxy-D-arabino-heptonate 7-phosphate => 3-Dehydroquinate. 2-Dehydro-3-deoxy-D-arabino-heptonate 7-phosphate <=> 3-Dehydroquinate + Orthophosphate (R03083, EC 4.2.3.4). Catalysed by 3-dehydroquinate synthase: aroB (K6V30_08420).
Step 3: 3-Dehydroquinate => 3-Dehydroshikimate. 3-Dehydroquinate <=> 3-Dehydroshikimate + H2O (R03084, EC 4.2.1.10). Catalysed by 3-dehydroquinate dehydratase II: aroQ (K6V30_03300).
Step 4: 3-Dehydroshikimate => Shikimate. Reaction R02413.
Step 5: Shikimate => Shikimate 3-phosphate. ATP + Shikimate <=> ADP + Shikimate 3-phosphate (R02412, EC 2.7.1.71). Catalysed by shikimate kinase: K6V30_05590.
Step 6: Shikimate 3-phosphate => 5-O-(1-Carboxyvinyl)-3-phosphoshikimate. Phosphoenolpyruvate + Shikimate 3-phosphate <=> Orthophosphate + 5-O-(1-Carboxyvinyl)-3-phosphoshikimate (R03460, EC 2.5.1.19). Catalysed by 3-phosphoshikimate 1-carboxyvinyltransferase: aroA (K6V30_00635).
Step 7: 5-O-(1-Carboxyvinyl)-3-phosphoshikimate => Chorismate. 5-O-(1-Carboxyvinyl)-3-phosphoshikimate <=> Chorismate + Orthophosphate (R01714, EC 4.2.3.5). Catalysed by chorismate synthase: aroC (K6V30_24820).

Phenylalanine biosynthesis, chorismate => phenylpyruvate => phenylalanine (module M00024, partly present):
Step 1: Chorismate <=> Prephenate (R01715, EC 5.4.99.5). Catalysed by chorismate mutase: K6V30_08115.
Step 2: Prephenate => Phenylpyruvate. Prephenate <=> Phenylpyruvate + H2O + CO2 (R01373, EC 4.2.1.51). Catalysed by prephenate dehydratase: K6V30_08125.
Step 3: Phenylpyruvate => L-Phenylalanine. L-Phenylalanine + 2-Oxoglutarate <=> Phenylpyruvate + L-Glutamate (R00694, EC 2.6.1.1, 2.6.1.9). Catalysed by aspartate aminotransferase: K6V30_01680, K6V30_20610; histidinol-phosphate aminotransferase: hisC.

Formaldehyde assimilation, ribulose monophosphate pathway (module M00345, partly present):
Step 1: D-Ribulose 5-phosphate + Formaldehyde <=> D-arabino-Hex-3-ulose 6-phosphate. Reaction R05338.
Step 2: D-arabino-Hex-3-ulose 6-phosphate <=> D-Fructose 6-phosphate. Reaction R05339.
Step 3: D-Fructose 6-phosphate <=> D-Fructose 1,6-bisphosphate. ATP + D-Fructose 6-phosphate <=> ADP + D-Fructose 1,6-bisphosphate (R00756, EC 2.7.1.11). Catalysed by 6-phosphofructokinase 1: pfkA (K6V30_24715); ATP-dependent phosphofructokinase / diphosphate-dependent phosphofructokinase: K6V30_05405.
Step 4: D-Fructose 1,6-bisphosphate <=> D-Glyceraldehyde 3-phosphate. D-Fructose 1,6-bisphosphate <=> Glycerone phosphate + D-Glyceraldehyde 3-phosphate (R01068, EC 4.1.2.13). Catalysed by fructose-bisphosphate aldolase, class II: K6V30_21995; fructose-bisphosphate aldolase, class I: K6V30_21820.

Further reactions:
  N-Succinyl-2-L-amino-6-oxoheptanedioate => N-Succinyl-LL-2,6-diaminoheptanedioate. N-Succinyl-LL-2,6-diaminoheptanedioate + 2-Oxoglutarate <=> N-Succinyl-2-L-amino-6-oxoheptanedioate + L-Glutamate (R04475, EC 2.6.1.17). Catalysed by acetylornithine/N-succinyldiaminopimelate aminotransferase: K6V30_07280.
  L-2-Amino-6-oxoheptanedioate => meso-2,6-Diaminoheptanedioate. meso-2,6-Diaminoheptanedioate + NADP+ + H2O <=> L-2-Amino-6-oxoheptanedioate + Ammonia + NADPH + H+ (R02755, EC 1.4.1.16). Catalysed by diaminopimelate dehydrogenase: K6V30_24025.
  L-Methionine => S-Adenosyl-L-methionine. Orthophosphate + Diphosphate + S-Adenosyl-L-methionine <=> ATP + L-Methionine + H2O (R00177, EC 2.5.1.6). Catalysed by S-adenosylmethionine synthetase: metK (K6V30_04655).
  S-Adenosyl-L-homocysteine => S-Ribosyl-L-homocysteine. S-Adenosyl-L-homocysteine + H2O <=> S-Ribosyl-L-homocysteine + Adenine (R00194, EC 3.2.2.9). Catalysed by adenosylhomocysteine nucleosidase: K6V30_10710.
  N-Acetylornithine => L-Ornithine. N-Acetylornithine + H2O <=> Acetate + L-Ornithine (R00669, EC 3.5.1.16). Catalysed by acetylornithine deacetylase: K6V30_06215.
  LysW-gamma-L-lysine => L-Lysine. LysW-gamma-L-lysine + H2O <=> L-Lysine + alpha-Aminoadipate carrier protein LysW (R09779, EC 3.5.1.130). Catalysed by [amino group carrier protein]-lysine/ornithine hydrolase: K6V30_24250.
  O-Phospho-L-homoserine => L-Threonine. O-Phospho-L-homoserine + H2O <=> L-Threonine + Orthophosphate (R01466, EC 4.2.3.1). Catalysed by threonine synthase: thrC (K6V30_01605).
  LysW-L-ornithine => L-Ornithine. LysW-L-ornithine + H2O <=> L-Ornithine + alpha-Aminoadipate carrier protein LysW (R10933, EC 3.5.1.132). Catalysed by [amino group carrier protein]-lysine/ornithine hydrolase: K6V30_24250.
  3-(4-Hydroxyphenyl)pyruvate => L-Tyrosine. L-Tyrosine + 2-Oxoglutarate <=> 3-(4-Hydroxyphenyl)pyruvate + L-Glutamate (R00734, EC 2.6.1.1, 2.6.1.9). Catalysed by aspartate aminotransferase: K6V30_01680, K6V30_20610; histidinol-phosphate aminotransferase: hisC.
  L-Arogenate => L-Phenylalanine. L-Arogenate <=> L-Phenylalanine + H2O + CO2 (R00691, EC 4.2.1.51). Catalysed by prephenate dehydratase: K6V30_08125.
  D-Ribose 5-phosphate => 5-Phospho-alpha-D-ribose 1-diphosphate. ATP + D-Ribose 5-phosphate <=> AMP + 5-Phospho-alpha-D-ribose 1-diphosphate (R01049, EC 2.7.6.1). Catalysed by ribose-phosphate pyrophosphokinase: K6V30_15755.
  Pyruvate => Oxaloacetate. ATP + Pyruvate + HCO3- <=> ADP + Orthophosphate + Oxaloacetate (R00344, EC 6.4.1.1). Catalysed by pyruvate carboxylase subunit B: K6V30_17945, K6V30_22025.
  3-Methyl-2-oxobutanoic acid => alpha-Isopropylmalate. alpha-Isopropylmalate + CoA <=> Acetyl-CoA + 3-Methyl-2-oxobutanoic acid + H2O (R01213, EC 2.3.3.13). Catalysed by 2-isopropylmalate synthase: K6V30_22705.
  alpha-Isopropylmalate => (2R,3S)-3-Isopropylmalate. (2R,3S)-3-Isopropylmalate <=> alpha-Isopropylmalate (R10170, EC 4.2.1.33). Catalysed by 3-isopropylmalate/(R)-2-methylmalate dehydratase large subunit: leuC; 3-isopropylmalate/(R)-2-methylmalate dehydratase small subunit: leuD.
  (2R,3S)-3-Isopropylmalate => 4-Methyl-2-oxopentanoate. (2R,3S)-3-Isopropylmalate + NAD+ <=> 4-Methyl-2-oxopentanoate + CO2 + NADH + H+ (R10052, EC 1.1.1.85). Catalysed by 3-isopropylmalate dehydrogenase: leuB.
  L-Aspartate <=> Oxaloacetate. L-Aspartate + 2-Oxoglutarate <=> Oxaloacetate + L-Glutamate (R00355, EC 2.6.1.1). Catalysed by aspartate aminotransferase: K6V30_01680, K6V30_20610.
  L-Aspartate => L-Alanine. L-Aspartate <=> L-Alanine + CO2 (R00397, EC 4.1.1.12). Catalysed by aspartate 4-decarboxylase: aspD (K6V30_15685).
  L-Aspartate => L-Asparagine. ATP + L-Aspartate + Ammonia <=> AMP + Diphosphate + L-Asparagine (R00483, EC 6.3.1.1). Catalysed by aspartate--ammonia ligase: asnA (K6V30_25055).
  L-Aspartate => L-Asparagine. ATP + L-Aspartate + L-Glutamine + H2O <=> AMP + Diphosphate + L-Asparagine + L-Glutamate (R00578, EC 6.3.5.4). Catalysed by asparagine synthase (glutamine-hydrolysing): asnB (K6V30_19025).
  L-Glutamate => L-Glutamine. ATP + L-Glutamate + Ammonia <=> ADP + Orthophosphate + L-Glutamine (R00253, EC 6.3.1.2). Catalysed by glutamine synthetase: K6V30_10240, K6V30_16990, K6V30_19070.
  L-Glutamine => L-Glutamate. 2 L-Glutamate + NADP+ <=> L-Glutamine + 2-Oxoglutarate + NADPH + H+ (R00114, EC 1.4.1.13). Catalysed by glutamate synthase (NADPH) large chain: gltB (K6V30_19015); glutamate synthase (NADPH) small chain: K6V30_10095, K6V30_19020.
  L-Threonine <=> Glycine. L-Threonine <=> Glycine + Acetaldehyde (R00751, EC 4.1.2.48). Catalysed by threonine aldolase: K6V30_22475.
  Glycine <=> L-Serine. 5,10-Methylenetetrahydrofolate + Glycine + H2O <=> Tetrahydrofolate + L-Serine (R00945, EC 2.1.2.1). Catalysed by glycine hydroxymethyltransferase: K6V30_15705.
  L-Serine => Pyruvate. L-Serine <=> Pyruvate + Ammonia (R00220, EC 4.3.1.17). Catalysed by L-serine dehydratase: K6V30_11820.
  (S)-1-Pyrroline-5-carboxylate => L-Proline. L-Proline + NAD+ <=> (S)-1-Pyrroline-5-carboxylate + NADH + H+ (R01248, EC 1.5.1.2). Catalysed by pyrroline-5-carboxylate reductase: proC.
  O-Phospho-L-serine => L-Cysteine. O-Phospho-L-serine + Hydrogen sulfide <=> L-Cysteine + Orthophosphate (R07274, EC 2.5.1.47). Catalysed by cysteine synthase: cysK.
  L-Histidinol => L-Histidine. L-Histidinol + 2 NAD+ + H2O <=> L-Histidine + 2 NADH + 2 H+ (R01158, EC 1.1.1.23). Catalysed by histidinol dehydrogenase: hisD.
  L-Leucine <=> 4-Methyl-2-oxopentanoate. L-Leucine + 2-Oxoglutarate <=> 4-Methyl-2-oxopentanoate + L-Glutamate (R01090, EC 2.6.1.42). Catalysed by branched-chain amino acid aminotransferase: K6V30_07905.

Modules complete in this genome:
  Lysine biosynthesis, DAP dehydrogenase pathway, aspartate => lysine (M00526)
  Lysine biosynthesis, DAP aminotransferase pathway, aspartate => lysine (M00527)
  Valine/isoleucine biosynthesis, pyruvate => valine / 2-oxobutanoate => isoleucine (M00019)
  Serine biosynthesis, glycerate-3P => serine (M00020)
  Cysteine biosynthesis, serine => cysteine (M00021)
  Tryptophan biosynthesis, chorismate => tryptophan (M00023)
  Histidine biosynthesis, PRPP => histidine (M00026)
  Citrate cycle, first carbon oxidation, oxaloacetate => 2-oxoglutarate (M00010)
  Glycolysis, core module involving three-carbon compounds (M00002)
  PRPP biosynthesis, ribose-5P => PRPP (M00005)
  Pentose phosphate pathway, non-oxidative phase, fructose-6P => ribose-5P (M00007)
  Proline biosynthesis, glutamate => proline (M00015)
  Isoleucine biosynthesis, pyruvate => 2-oxobutanoate (M00535)
  Leucine biosynthesis, 2-oxoisovalerate => 2-oxoisocaproate (M00432)
